Limonene and pinene degradation in Staphylococcus lugdunensis
Subsystem of 28035.8 (emmamglass/ProbioticsAndWomensHealth), a genome-scale metabolic model of Staphylococcus lugdunensis. It holds 6 reactions and 9 genes.
The model file names no subsystems; reactions are grouped by the subsystem or pathway that their identifiers have in BiGG, VMH, KEGG or MetaCyc, so a group may be only a fragment of its pathway.
Gene identifiers with a prefix, such as nod:FOH10_22590, appear to be sequence matches in KEGG and can belong to other species.

reaction | equation | compartment | EC | gene rule | PMID
rxn16230_c: limonene,NADPH:oxygen oxidoreductase | (+)-Limonene + NADPH + O2 + H+ -> Limonene oxide + H2O + NADP | cytosol | 1.14.13.107 | nod:FOH10_22590 or gpo:GPOL_c09000 | -
rxn16222_c: (S)-limonene,NADH:oxygen oxidoreductase | Limonene + NADH + O2 + H+ -> (4S)-Limonene-1,2-epoxide + H2O + NAD | cytosol | 1.14.13.107 | nod:FOH10_22590 or gpo:GPOL_c09000 | -
rxn04264_c: Limonene 1,2-Monooxygenase | NADH + O2 + H+ + (+)-Limonene -> H2O + NAD + Limonene oxide | cytosol | 1.14.13.107 | nod:FOH10_22590 or gpo:GPOL_c09000 | -
rxn16226_c: (S)-limonene,NADPH:oxygen oxidoreductase | NADPH + O2 + H+ + Limonene -> H2O + NADP + (4S)-Limonene-1,2-epoxide | cytosol | 1.14.13.107 | nod:FOH10_22590 or gpo:GPOL_c09000 | -
rxn04234_c: Aldehyde:NAD+ oxidoreductase | Perillaldehyde + H2O + NAD <-> Perillic acid + NADH + 2 H+ | cytosol | 1.2.1.3 | slg:SLGD_00479 or slg:SLGD_00902 or slg:SLGD_01007 | -
rxn14136_c: 4-isopropenyl-7-methyloxepan-2-one lactonohydrolase | (4S,7R)-4-Isopropenyl-7-methyl-2-oxo-oxepanone + H2O -> (3S)-6-Hydroxy-3-isopropenyl-heptanoate + H+ | cytosol | 3.1.1.83 | seq:SZO_15360 or mfj:MFLOJ_45320 or sez:Sez_0446 or kphy:AOZ06_24390 | -